One subsystem of 1496.0 (lanl/friendlyNets), a genome-scale metabolic model of Clostridioides difficile: 4 reactions and 2 genes.
The model file names no subsystems; reactions are grouped by the subsystem or pathway that their identifiers have in BiGG, VMH, KEGG or MetaCyc, so a group may be only a fragment of its pathway.

- Pyridoxal + ATP → Pyridoxal phosphate + ADP + H+ in the cytosol. ATP:pyridoxal 5'-phosphotransferase (EC 2.7.1.35), encoded by WP_262052685.1.
- 4-(Phosphonooxy)-threonine + H2O → 4-Hydroxy-L-threonine + Phosphate in the cytosol. O-Phospho-4-hydroxy-L-threonine phospho-lyase (adding water) (EC 4.2.3.1), encoded by WP_038811345.1.
- Pyridoxol + ATP → Pyridoxine phosphate + ADP + H+ in the cytosol. ATP:pyridoxine 5'-phosphotransferase (EC 2.7.1.-, 2.7.1.35), encoded by WP_262052685.1.
- PM + ATP → Pyridoxamine phosphate + ADP + H+ in the cytosol. ATP:pyridoxal 5'-phosphotransferase (EC 2.7.1.35), encoded by WP_262052685.1.

Subsystem: Vitamin B6 metabolism